ModelinRefCondition_q8h2 (SystemsBioinformatics/cbmpy): Cysteine Metabolism
Organism: an organism or community that the file does not name
6 reactions.
The model file names no subsystems; reactions are grouped by the subsystem or pathway that their identifiers have in BiGG, VMH, KEGG or MetaCyc, so a group may be only a fragment of its pathway.

1. adenylyl-sulfate kinase, EC 2.7.1.25
   ATP + Adenosine 5'-phosphosulfate => ADP + H+ + 3'-Phosphoadenylyl sulfate  (cytosol)

2. phosphoadenylyl-sulfate reductase (thioredoxin), EC 1.8.4.8
   3'-Phosphoadenylyl sulfate + Reduced thioredoxin => 2 H+ + Adenosine 3',5'-bisphosphate + Sulfite + Oxidized thioredoxin  (cytosol)

3. 3',5'-bisphosphate nucleotidase, EC 3.1.3.7, 3.1.3.97
   H2O + Adenosine 3',5'-bisphosphate => Phosphate + AMP  (cytosol)

4. Alanyl aminopeptidase (cys-gly), EC 3.4.11.1, 3.4.11.2, 3.4.11.23
   Cys-Gly + H2O => Glycine + L-Cysteine  (cytosol)

5. cysteine transaminase, EC 2.6.1.1, 2.6.1.3
   2-Oxoglutarate + L-Cysteine <=> L-Glutamate + Mercaptopyruvate  (cytosol)

6. cysteine synthase, EC 2.5.1.47, 2.5.1.65
   O-Acetyl-L-serine + Hydrogen sulfide => H+ + Acetate + L-Cysteine  (cytosol)